EMBL GEMs Clostridium lentocellum DSM 5427: Pentose phosphate pathway
Organism: Clostridium lentocellum DSM 5427
9 reactions and 9 genes.
The model file names no subsystems; reactions are grouped by the subsystem or pathway that their identifiers have in BiGG, VMH, KEGG or MetaCyc, so a group may be only a fragment of its pathway.

1. 2-dehydro-3-deoxy-phosphogluconate aldolase, EC 4.1.2.55
   2-Dehydro-3-deoxy-D-gluconate 6-phosphate => Glyceraldehyde 3-phosphate + Pyruvate  (cytosol)
   Genes: WP_013658811.1

2. Transaldolase, EC 2.2.1.2
   Glyceraldehyde 3-phosphate + Sedoheptulose 7-phosphate <=> D-Erythrose 4-phosphate + D-Fructose 6-phosphate  (cytosol)
   Genes: WP_013655605.1

3. Sedoheptulose 1,7-bisphosphate D-glyceraldehyde-3-phosphate-lyase, EC 4.1.2.13
   Sedoheptulose 1,7-bisphosphate <=> Dihydroxyacetone phosphate + D-Erythrose 4-phosphate  (cytosol)

4. Transketolase, EC 2.2.1.1
   D-Erythrose 4-phosphate + D-Xylulose 5-phosphate <=> D-Fructose 6-phosphate + Glyceraldehyde 3-phosphate  (cytosol)
   Genes: WP_013658442.1

5. Transketolase, EC 2.2.1.1
   Alpha-D-Ribose 5-phosphate + D-Xylulose 5-phosphate <=> Glyceraldehyde 3-phosphate + Sedoheptulose 7-phosphate  (cytosol)
   Genes: WP_013658442.1

6. Phosphofructokinase (s7p), EC 2.7.1.11
   ATP + Sedoheptulose 7-phosphate => ADP + H+ + Sedoheptulose 1,7-bisphosphate  (cytosol)
   Genes: WP_013657596.1 or WP_050794726.1

7. Glucose 6 phosphate isomerase, EC 5.3.1.9
   D-Glucose 6-phosphate <=> Beta D glucose 6 phosphate  (cytosol)
   Genes: WP_013656091.1

8. Ribose-5-phosphate isomerase, EC 5.3.1.6
   Alpha-D-Ribose 5-phosphate <=> D-Ribulose 5-phosphate  (cytosol)
   Genes: WP_013657017.1 or WP_013658642.1

9. Ribulose 5-phosphate 3-epimerase, EC 5.1.3.1
   D-Ribulose 5-phosphate <=> D-Xylulose 5-phosphate  (cytosol)
   Genes: WP_013656801.1

Genes: WP_013658811.1, WP_013656091.1, WP_013657596.1, WP_050794726.1, WP_013656801.1, WP_013657017.1, WP_013658642.1, WP_013655605.1, WP_013658442.1